Pathway: Metabolic pathways - Haloplanus aerogenes (part 2 of 5)
KEGG pathway haer01100
Organism: Haloplanus aerogenes (Prokaryotes > Archaea > Methanobacteriota > Haloplanus)
Projected from a reference pathway through KEGG orthologs, so not all of it need apply to this organism.

C10-C20 isoprenoid biosynthesis, bacteria (module M00364, complete in this genome):
Step 2: Geranyl diphosphate + Isopentenyl diphosphate <=> trans,trans-Farnesyl diphosphate. Geranyl diphosphate + Isopentenyl diphosphate <=> Diphosphate + trans,trans-Farnesyl diphosphate (R02003, EC 2.5.1.10). Catalysed by geranylgeranyl diphosphate synthase, type I: DU502_03255, DU502_07070.
Step 3: trans,trans-Farnesyl diphosphate + Isopentenyl diphosphate <=> Geranylgeranyl diphosphate. trans,trans-Farnesyl diphosphate + Isopentenyl diphosphate <=> Diphosphate + Geranylgeranyl diphosphate (R02061, EC 2.5.1.29). Catalysed by geranylgeranyl diphosphate synthase, type I: DU502_03255, DU502_07070.

Proline biosynthesis, glutamate => proline (module M00015, complete in this genome):
Step 1: L-Glutamate <=> L-Glutamyl 5-phosphate. ATP + L-Glutamate <=> ADP + L-Glutamyl 5-phosphate (R00239, EC 2.7.2.11). Catalysed by glutamate 5-kinase: proB (DU502_08940).
Step 2: L-Glutamyl 5-phosphate <=> L-Glutamate 5-semialdehyde. L-Glutamate 5-semialdehyde + Orthophosphate + NADP+ <=> L-Glutamyl 5-phosphate + NADPH + H+ (R03313, EC 1.2.1.41). Catalysed by glutamate-5-semialdehyde dehydrogenase: DU502_08935.
Step 3: L-Glutamate 5-semialdehyde <=> (S)-1-Pyrroline-5-carboxylate. L-Glutamate 5-semialdehyde <=> (S)-1-Pyrroline-5-carboxylate + H2O (R03314). Non-enzymatic.
Step 4: (S)-1-Pyrroline-5-carboxylate <=> L-Proline. L-Proline + NADP+ <=> (S)-1-Pyrroline-5-carboxylate + NADPH + H+ (R01251, EC 1.5.1.2). Catalysed by pyrroline-5-carboxylate reductase: proC (DU502_08945).

Pyruvate oxidation, pyruvate => acetyl-CoA (module M00307, complete in this genome):
Step 1: Pyruvate + Thiamin diphosphate => 2-(alpha-Hydroxyethyl)thiamine diphosphate. Pyruvate + Thiamin diphosphate <=> 2-(alpha-Hydroxyethyl)thiamine diphosphate + CO2 (R00014, EC 1.2.4.1, 2.2.1.6). Catalysed by pyruvate dehydrogenase E1 component subunit alpha: pdhA (DU502_00370), pdhA (DU502_06685); pyruvate dehydrogenase E1 component subunit beta: DU502_00365; acetolactate synthase I/II/III large subunit: DU502_01070, DU502_02690, DU502_08065, ilvB, DU502_11715, DU502_12780; acetolactate synthase I/III small subunit: ilvN.
Step 2: 2-(alpha-Hydroxyethyl)thiamine diphosphate + Enzyme N6-(lipoyl)lysine <=> [Dihydrolipoyllysine-residue acetyltransferase] S-acetyldihydrolipoyllysine + Thiamin diphosphate (R03270, EC 1.2.4.1). Catalysed by pyruvate dehydrogenase E1 component subunit alpha: pdhA; pyruvate dehydrogenase E1 component subunit beta: DU502_00365.
Step 3: [Dihydrolipoyllysine-residue acetyltransferase] S-acetyldihydrolipoyllysine => Acetyl-CoA + Enzyme N6-(dihydrolipoyl)lysine. Acetyl-CoA + Enzyme N6-(dihydrolipoyl)lysine <=> CoA + [Dihydrolipoyllysine-residue acetyltransferase] S-acetyldihydrolipoyllysine (R02569, EC 2.3.1.12). Catalysed by pyruvate dehydrogenase E2 component (dihydrolipoyllysine-residue acetyltransferase): DU502_00360.
Alternative to steps 1-3: Pyruvate <=> Acetyl-CoA. Pyruvate + CoA + NAD+ <=> Acetyl-CoA + CO2 + NADH + H+ (R00209, EC 1.2.1.104). Catalysed by pyruvate dehydrogenase E1 component subunit alpha: pdhA; pyruvate dehydrogenase E1 component subunit beta: DU502_00365; dihydrolipoyl dehydrogenase: lpdA; pyruvate dehydrogenase E2 component (dihydrolipoyllysine-residue acetyltransferase): DU502_00360. Alternatively: 2 Reduced ferredoxin + Acetyl-CoA + CO2 + 2 H+ <=> 2 Oxidized ferredoxin + Pyruvate + CoA (R01196, EC 1.2.7.1, 1.2.7.11). Catalysed by pyruvate ferredoxin oxidoreductase alpha subunit: DU502_06395; pyruvate ferredoxin oxidoreductase beta subunit: DU502_06390; 2-oxoglutarate/2-oxoacid ferredoxin oxidoreductase subunit alpha: DU502_06930; 2-oxoglutarate/2-oxoacid ferredoxin oxidoreductase subunit beta: DU502_06925.
Step 4: Enzyme N6-(dihydrolipoyl)lysine <=> Enzyme N6-(lipoyl)lysine. Reaction R07618 (lpdA), as in step 6 of module M00009.

Arginine biosynthesis, ornithine => arginine (module M00844, complete in this genome):
Step 1: Carbamoyl phosphate + L-Ornithine <=> L-Citrulline. Carbamoyl phosphate + L-Ornithine <=> Orthophosphate + L-Citrulline (R01398, EC 2.1.3.3). Catalysed by ornithine carbamoyltransferase: argF (DU502_01245).
Step 2: L-Citrulline + L-Aspartate <=> N-(L-Arginino)succinate. ATP + L-Citrulline + L-Aspartate <=> AMP + Diphosphate + N-(L-Arginino)succinate (R01954, EC 6.3.4.5). Catalysed by argininosuccinate synthase: DU502_01275.
Step 3: N-(L-Arginino)succinate <=> L-Arginine + Fumarate. N-(L-Arginino)succinate <=> Fumarate + L-Arginine (R01086, EC 4.3.2.1). Catalysed by argininosuccinate lyase: argH (DU502_08875).

Cysteine biosynthesis, serine => cysteine (module M00021, complete in this genome):
Step 1: L-Serine <=> O-Acetyl-L-serine. L-Serine + Acetyl-CoA <=> O-Acetyl-L-serine + CoA (R00586, EC 2.3.1.30). Catalysed by serine O-acetyltransferase: cysE (DU502_07055), DU502_12700.
Step 2: O-Acetyl-L-serine + Hydrogen sulfide <=> L-Cysteine. O-Acetyl-L-serine + Hydrogen sulfide <=> L-Cysteine + Acetate (R00897, EC 2.5.1.47). Catalysed by cysteine synthase: cysK (DU502_01370), DU502_07510.

Assimilatory nitrate reduction, nitrate => ammonia (module M00531, complete in this genome):
Step 1: Nitrate <=> Nitrite. Nitrite + Acceptor + H2O <=> Nitrate + Reduced acceptor (R00798, EC 1.7.99.-). Catalysed by nitrate reductase / nitrite oxidoreductase, alpha subunit: DU502_10630; nitrate reductase / nitrite oxidoreductase, beta subunit: DU502_10635; assimilatory nitrate reductase catalytic subunit: DU502_03110.
Step 2: Nitrite <=> Ammonia. Ammonia + 2 H2O + 6 Oxidized ferredoxin <=> Nitrite + 6 Reduced ferredoxin + 6 H+ (R00790, EC 1.7.7.1). Catalysed by ferredoxin-nitrite reductase: DU502_00855, DU502_01295.

Reductive citrate cycle (Arnon-Buchanan cycle) (module M00173, partly present):
Step 1: Acetyl-CoA <=> Pyruvate. Reaction R01196 (DU502_06395, DU502_06390, DU502_06930, DU502_06925), as in the alternative to steps 1-3 of module M00307.
Step 2: Pyruvate <=> Phosphoenolpyruvate. ATP + Pyruvate + H2O <=> AMP + Phosphoenolpyruvate + Orthophosphate (R00199, EC 2.7.9.2). Catalysed by pyruvate, water dikinase: DU502_00925, DU502_04295.
Step 3: Phosphoenolpyruvate <=> Oxaloacetate. Orthophosphate + Oxaloacetate <=> H2O + Phosphoenolpyruvate + CO2 (R00345, EC 4.1.1.31). Catalysed by phosphoenolpyruvate carboxylase: DU502_16930.
Step 4: Oxaloacetate <=> (S)-Malate. Reaction R00342 (DU502_00675), as in step 10 of module M00009.
Step 5: (S)-Malate <=> Fumarate. Reaction R01082 (DU502_13765), as in step 9 of module M00009.
Step 6: Fumarate <=> Succinate. Reaction R02164 (DU502_03590, DU502_14535, DU502_14530, sdhC, DU502_14525), as in step 8 of module M00009.
Step 7: Succinate <=> Succinyl-CoA. Reaction R00405 (sucD, DU502_10605), as in step 7 of module M00009.
Step 8: Succinyl-CoA <=> 2-Oxoglutarate. Reaction R01197 (DU502_06930, DU502_06925), as in the alternative to steps 4-5 of module M00009.
Step 9: 2-Oxoglutarate <=> Isocitrate. Reaction R00267 (icd), as in step 3 of module M00009.
Step 10: Isocitrate <=> cis-Aconitate. Reaction R01900 (DU502_02615, DU502_02665), as in step 2 of module M00009.
Step 11: cis-Aconitate <=> Citrate. Reaction R01325 (DU502_02615, DU502_02665), as in step 2 of module M00009.
Step 12: Citrate <=> (3S)-Citryl-CoA. Reaction R01322. No gene is listed for this step.
Step 13: (3S)-Citryl-CoA <=> Oxaloacetate + Acetyl-CoA. Reaction R00354. No gene is listed for this step.

Glycolysis (Embden-Meyerhof pathway), glucose => pyruvate (module M00001, partly present):
Step 1: alpha-D-Glucose <=> alpha-D-Glucose 6-phosphate. ATP + alpha-D-Glucose <=> ADP + alpha-D-Glucose 6-phosphate (R01786, EC 2.7.1.2). Catalysed by glucokinase: DU502_16600.
Step 2: alpha-D-Glucose 6-phosphate <=> D-Fructose 6-phosphate (R13199, EC 5.3.1.9). Catalysed by glucose-6-phosphate isomerase: DU502_03400.
Step 3: D-Fructose 6-phosphate <=> D-Fructose 1,6-bisphosphate. Reaction R00756 or R05805. No gene is listed for this step.
Step 4: D-Fructose 1,6-bisphosphate <=> Glycerone phosphate + D-Glyceraldehyde 3-phosphate (R01068, EC 4.1.2.13). Catalysed by fructose-bisphosphate aldolase, class I: DU502_10055; fructose-bisphosphate aldolase / 2-amino-3,7-dideoxy-D-threo-hept-6-ulosonate synthase: DU502_05965.
Step 5: Glycerone phosphate <=> D-Glyceraldehyde 3-phosphate. Reaction R01015 (tpiA), as in step 1 of module M00002.
Step 6: D-Glyceraldehyde 3-phosphate <=> 3-Phospho-D-glyceroyl phosphate. Reaction R01061 (DU502_00920, DU502_16895), as in step 2 of module M00002. Alternatively: Reaction R01063 (DU502_00920, DU502_16895), as in step 2 of module M00002.
Step 7: 3-Phospho-D-glyceroyl phosphate <=> 3-Phospho-D-glycerate. Reaction R01512 (pgk), as in step 3 of module M00002.
Step 8: 3-Phospho-D-glycerate <=> 2-Phospho-D-glycerate. Reaction R01518 (DU502_14490, DU502_00505), as in step 4 of module M00002.
Step 9: 2-Phospho-D-glycerate <=> Phosphoenolpyruvate. Reaction R00658 (DU502_04190, DU502_10445), as in step 5 of module M00002.
Step 10: Phosphoenolpyruvate <=> Pyruvate. Reaction R00200 (pyk), as in step 6 of module M00002.

Heme biosynthesis, plants and bacteria, glutamate => heme (module M00121, partly present):
Step 1: L-Glutamate <=> L-Glutamyl-tRNA(Glu). tRNA(Glu) + L-Glutamate + ATP <=> L-Glutamyl-tRNA(Glu) + Diphosphate + AMP (R05578, EC 6.1.1.17). Catalysed by glutamyl-tRNA synthetase: DU502_07215.
Step 2: L-Glutamyl-tRNA(Glu) <=> (S)-4-Amino-5-oxopentanoate. L-Glutamyl-tRNA(Glu) + NADPH + H+ <=> (S)-4-Amino-5-oxopentanoate + tRNA(Glu) + NADP+ (R04109, EC 1.2.1.70). Catalysed by glutamyl-tRNA reductase: DU502_15310.
Step 3: (S)-4-Amino-5-oxopentanoate <=> 5-Aminolevulinate. 5-Aminolevulinate <=> (S)-4-Amino-5-oxopentanoate (R02272, EC 5.4.3.8). Catalysed by glutamate-1-semialdehyde 2,1-aminomutase: DU502_01405.
Step 4: 5-Aminolevulinate <=> Porphobilinogen. 2 5-Aminolevulinate <=> Porphobilinogen + 2 H2O (R00036, EC 4.2.1.24). Catalysed by porphobilinogen synthase: hemB (DU502_01415).
Step 5: Porphobilinogen <=> Hydroxymethylbilane. 4 Porphobilinogen + H2O <=> Hydroxymethylbilane + 4 Ammonia (R00084, EC 2.5.1.61). Catalysed by hydroxymethylbilane synthase: DU502_01385.
Step 6: Hydroxymethylbilane <=> Uroporphyrinogen III. Hydroxymethylbilane <=> Uroporphyrinogen III + H2O (R03165, EC 4.2.1.75). Catalysed by uroporphyrinogen-III synthase: DU502_01380.
Step 7: Uroporphyrinogen III <=> Coproporphyrinogen III. Uroporphyrinogen III <=> Coproporphyrinogen III + 4 CO2 (R03197, EC 4.1.1.37). Catalysed by uroporphyrinogen decarboxylase: hemE (DU502_02015).
Step 8: Coproporphyrinogen III <=> Protoporphyrinogen IX. Reaction R03220 or R06895. No gene is listed for this step.
Step 9: Protoporphyrinogen IX <=> Protoporphyrin. Protoporphyrinogen IX + 3 Oxygen <=> Protoporphyrin + 3 Hydrogen peroxide (R03222, EC 1.3.3.4). Catalysed by protoporphyrinogen/coproporphyrinogen III oxidase: hemG (DU502_02010). Alternatively: Protoporphyrinogen IX + 3 Quinone <=> Protoporphyrin + 3 Hydroquinone (R09489, EC 1.3.5.3). Catalysed by menaquinone-dependent protoporphyrinogen oxidase: DU502_15255.
Step 10: Protoporphyrin <=> Heme. Protoporphyrin + Fe2+ <=> Heme + 2 H+ (R00310, EC 4.98.1.1). Catalysed by protoporphyrin/coproporphyrin ferrochelatase: hemH (DU502_02005).

Histidine biosynthesis, PRPP => histidine (module M00026, partly present):
Step 1: 5-Phospho-alpha-D-ribose 1-diphosphate <=> 1-(5-Phospho-D-ribosyl)-ATP. 1-(5-Phospho-D-ribosyl)-ATP + Diphosphate <=> ATP + 5-Phospho-alpha-D-ribose 1-diphosphate (R01071, EC 2.4.2.17). Catalysed by ATP phosphoribosyltransferase: DU502_17240.
Step 2: 1-(5-Phospho-D-ribosyl)-ATP <=> Phosphoribosyl-AMP. 1-(5-Phospho-D-ribosyl)-ATP + H2O <=> Phosphoribosyl-AMP + Diphosphate (R04035, EC 3.6.1.31). Catalysed by phosphoribosyl-ATP pyrophosphohydrolase: hisE (DU502_03200).
Step 3: Phosphoribosyl-AMP <=> 5-(5-Phospho-D-ribosylaminoformimino)-1-(5-phosphoribosyl)-imidazole-4-carboxamide. Phosphoribosyl-AMP + H2O <=> 5-(5-Phospho-D-ribosylaminoformimino)-1-(5-phosphoribosyl)-imidazole-4-carboxamide (R04037, EC 3.5.4.19). Catalysed by phosphoribosyl-AMP cyclohydrolase: hisI (DU502_00260).
Step 4: 5-(5-Phospho-D-ribosylaminoformimino)-1-(5-phosphoribosyl)-imidazole-4-carboxamide <=> N-(5'-Phospho-D-1'-ribulosylformimino)-5-amino-1-(5''-phospho-D-ribosyl)-4-imidazolecarboxamide (R04640, EC 5.3.1.16). Catalysed by phosphoribosylformimino-5-aminoimidazole carboxamide ribotide isomerase: DU502_00245.
Step 5: N-(5'-Phospho-D-1'-ribulosylformimino)-5-amino-1-(5''-phospho-D-ribosyl)-4-imidazolecarboxamide <=> D-erythro-1-(Imidazol-4-yl)glycerol 3-phosphate. N-(5'-Phospho-D-1'-ribulosylformimino)-5-amino-1-(5''-phospho-D-ribosyl)-4-imidazolecarboxamide + L-Glutamine <=> D-erythro-1-(Imidazol-4-yl)glycerol 3-phosphate + 1-(5'-Phosphoribosyl)-5-amino-4-imidazolecarboxamide + L-Glutamate (R04558, EC 4.3.2.10). Catalysed by imidazole glycerol-phosphate synthase subunit HisF: hisF (DU502_09370); imidazole glycerol-phosphate synthase subunit HisH: hisH (DU502_04455).
Step 6: D-erythro-1-(Imidazol-4-yl)glycerol 3-phosphate <=> 3-(Imidazol-4-yl)-2-oxopropyl phosphate. D-erythro-1-(Imidazol-4-yl)glycerol 3-phosphate <=> 3-(Imidazol-4-yl)-2-oxopropyl phosphate + H2O (R03457, EC 4.2.1.19). Catalysed by imidazoleglycerol-phosphate dehydratase: hisB (DU502_00240).
Step 7: 3-(Imidazol-4-yl)-2-oxopropyl phosphate <=> L-Histidinol phosphate. L-Histidinol phosphate + 2-Oxoglutarate <=> 3-(Imidazol-4-yl)-2-oxopropyl phosphate + L-Glutamate (R03243, EC 2.6.1.9). Catalysed by histidinol-phosphate aminotransferase: DU502_06345.
Step 8: L-Histidinol phosphate <=> L-Histidinol. Reaction R03013. No gene is listed for this step.
Step 9: L-Histidinol <=> L-Histidinal. L-Histidinol + NAD+ <=> L-Histidinal + NADH + H+ (R03012, EC 1.1.1.23). Catalysed by histidinol dehydrogenase: hisD (DU502_07115).
Step 10: L-Histidinal <=> L-Histidine. L-Histidinal + H2O + NAD+ <=> L-Histidine + NADH + H+ (R01163, EC 1.1.1.23). Catalysed by histidinol dehydrogenase: hisD.

Lysine biosynthesis, succinyl-DAP pathway, aspartate => lysine (module M00016, partly present):
Step 1: L-Aspartate <=> 4-Phospho-L-aspartate. Reaction R00480 (DU502_01080), as in step 1 of module M00018.
Step 2: 4-Phospho-L-aspartate <=> L-Aspartate 4-semialdehyde. Reaction R02291 (asd), as in step 2 of module M00018.
Step 3: L-Aspartate 4-semialdehyde <=> (2S,4S)-4-Hydroxy-2,3,4,5-tetrahydrodipicolinate. L-Aspartate 4-semialdehyde + Pyruvate <=> (2S,4S)-4-Hydroxy-2,3,4,5-tetrahydrodipicolinate + H2O (R10147, EC 4.3.3.7). Catalysed by 4-hydroxy-tetrahydrodipicolinate synthase: DU502_09405, DU502_15095.
Step 4: (2S,4S)-4-Hydroxy-2,3,4,5-tetrahydrodipicolinate <=> 2,3,4,5-Tetrahydrodipicolinate. 2,3,4,5-Tetrahydrodipicolinate + NAD+ + H2O <=> (2S,4S)-4-Hydroxy-2,3,4,5-tetrahydrodipicolinate + NADH + H+ (R04198, EC 1.17.1.8). Catalysed by 4-hydroxy-tetrahydrodipicolinate reductase: dapB (DU502_09410). Alternatively: 2,3,4,5-Tetrahydrodipicolinate + NADP+ + H2O <=> (2S,4S)-4-Hydroxy-2,3,4,5-tetrahydrodipicolinate + NADPH + H+ (R04199, EC 1.17.1.8). Catalysed by 4-hydroxy-tetrahydrodipicolinate reductase: dapB.
Step 5: 2,3,4,5-Tetrahydrodipicolinate <=> N-Succinyl-2-L-amino-6-oxoheptanedioate. Succinyl-CoA + 2,3,4,5-Tetrahydrodipicolinate + H2O <=> CoA + N-Succinyl-2-L-amino-6-oxoheptanedioate (R04365, EC 2.3.1.117). Catalysed by 2,3,4,5-tetrahydropyridine-2,6-dicarboxylate N-succinyltransferase: DU502_09415.
Step 6: N-Succinyl-2-L-amino-6-oxoheptanedioate <=> N-Succinyl-LL-2,6-diaminoheptanedioate. Reaction R04475. No gene is listed for this step.
Step 7: N-Succinyl-LL-2,6-diaminoheptanedioate <=> LL-2,6-Diaminoheptanedioate. N-Succinyl-LL-2,6-diaminoheptanedioate + H2O <=> Succinate + LL-2,6-Diaminoheptanedioate (R02734, EC 3.5.1.18). Catalysed by succinyl-diaminopimelate desuccinylase: DU502_09430, DU502_09795.
Step 8: LL-2,6-Diaminoheptanedioate <=> meso-2,6-Diaminoheptanedioate (R02735, EC 5.1.1.7). Catalysed by diaminopimelate epimerase: dapF (DU502_09425).
Step 9: meso-2,6-Diaminoheptanedioate <=> L-Lysine. meso-2,6-Diaminoheptanedioate <=> L-Lysine + CO2 (R00451, EC 4.1.1.20). Catalysed by diaminopimelate decarboxylase: lysA (DU502_09420).

Reductive pentose phosphate cycle (Calvin cycle) (module M00165, partly present):
Step 1: CO2 + D-Ribulose 1,5-bisphosphate <=> 3-Phospho-D-glycerate. D-Ribulose 1,5-bisphosphate + CO2 + H2O <=> 2 3-Phospho-D-glycerate (R00024, EC 4.1.1.39). Catalysed by ribulose-bisphosphate carboxylase large chain: DU502_10080.
Step 2: 3-Phospho-D-glycerate <=> 3-Phospho-D-glyceroyl phosphate. Reaction R01512 (pgk), as in step 3 of module M00002.
Step 3: 3-Phospho-D-glyceroyl phosphate <=> D-Glyceraldehyde 3-phosphate. Reaction R01061 (DU502_00920, DU502_16895), as in step 2 of module M00002. Alternatively: Reaction R01063 (DU502_00920, DU502_16895), as in step 2 of module M00002.
Step 4: D-Glyceraldehyde 3-phosphate <=> Glycerone phosphate. Reaction R01015 (tpiA), as in step 1 of module M00002.
Step 5: D-Glyceraldehyde 3-phosphate + Glycerone phosphate <=> D-Fructose 1,6-bisphosphate. Reaction R01068 (DU502_10055, DU502_05965), as in step 4 of module M00001.
Step 6: D-Fructose 1,6-bisphosphate <=> D-Fructose 6-phosphate. D-Fructose 1,6-bisphosphate + H2O <=> D-Fructose 6-phosphate + Orthophosphate (R00762, EC 3.1.3.11). Catalysed by fructose-1,6-bisphosphatase I: DU502_10050.
Step 7: D-Fructose 6-phosphate + D-Glyceraldehyde 3-phosphate <=> D-Erythrose 4-phosphate + D-Xylulose 5-phosphate. Reaction R01067. No gene is listed for this step.
Step 8: D-Erythrose 4-phosphate + Glycerone phosphate <=> Sedoheptulose 1,7-bisphosphate. Sedoheptulose 1,7-bisphosphate <=> Glycerone phosphate + D-Erythrose 4-phosphate (R01829, EC 4.1.2.13). Catalysed by fructose-bisphosphate aldolase, class I: DU502_10055.
Step 9: From the product of step 7: D-Erythrose 4-phosphate + D-Fructose 6-phosphate <=> Sedoheptulose 7-phosphate + D-Glyceraldehyde 3-phosphate. Reaction R08575. No gene is listed for this step.
Step 10: From the product of step 8: Sedoheptulose 1,7-bisphosphate <=> Sedoheptulose 7-phosphate. Reaction R01845. No gene is listed for this step.
Step 11: Sedoheptulose 7-phosphate + D-Glyceraldehyde 3-phosphate <=> D-Ribose 5-phosphate + D-Xylulose 5-phosphate. Reaction R01641. No gene is listed for this step.
Step 12: D-Ribose 5-phosphate <=> D-Ribulose 5-phosphate (R01056, EC 5.3.1.6). Catalysed by ribose 5-phosphate isomerase A: rpiA (DU502_00555).
Step 13: From the product of step 11: D-Xylulose 5-phosphate <=> D-Ribulose 5-phosphate. Reaction R01529. No gene is listed for this step.
Step 14: D-Ribulose 5-phosphate <=> D-Ribulose 1,5-bisphosphate. Reaction R01523. No gene is listed for this step.

Heme biosynthesis, bacteria, glutamyl-tRNA => coproporphyrin III => heme (module M00926, partly present):
Step 1: L-Glutamyl-tRNA(Glu) <=> (S)-4-Amino-5-oxopentanoate. Reaction R04109 (DU502_15310), as in step 2 of module M00121.
Step 2: (S)-4-Amino-5-oxopentanoate <=> 5-Aminolevulinate. Reaction R02272 (DU502_01405), as in step 3 of module M00121.
Step 3: 5-Aminolevulinate <=> Porphobilinogen. Reaction R00036 (hemB), as in step 4 of module M00121.
Step 4: Porphobilinogen <=> Hydroxymethylbilane. Reaction R00084 (DU502_01385), as in step 5 of module M00121.
Step 5: Hydroxymethylbilane <=> Uroporphyrinogen III. Reaction R03165 (DU502_01380), as in step 6 of module M00121.
Step 6: Uroporphyrinogen III <=> Coproporphyrinogen III. Reaction R03197 (hemE), as in step 7 of module M00121.
Step 7: Coproporphyrinogen III <=> Coproporphyrin III. Coproporphyrinogen III + 3 Oxygen <=> Coproporphyrin III + 3 Hydrogen peroxide (R04178, EC 1.3.3.15). Catalysed by protoporphyrinogen/coproporphyrinogen III oxidase: hemG.
Step 8: Coproporphyrin III <=> Fe-coproporphyrin III. Fe-coproporphyrin III + 2 H+ <=> Coproporphyrin III + Fe2+ (R11329, EC 4.99.1.9). Catalysed by protoporphyrin/coproporphyrin ferrochelatase: hemH.
Step 9: Fe-coproporphyrin III <=> Heme. Fe-coproporphyrin III + 2 Hydrogen peroxide <=> Heme + 2 CO2 + 4 H2O (R11522, EC 1.3.98.5). Catalysed by hydrogen peroxide-dependent heme synthase: DU502_01740.

Deoxyribonucleotide biosynthesis, ADP/GDP/CDP/UDP => dATP/dGTP/dCTP/dUTP (module M00053, partly present):
Step 1: ADP <=> dADP. dADP + Thioredoxin disulfide + H2O <=> Thioredoxin + ADP (R02017, EC 1.17.4.1). Catalysed by ribonucleoside-diphosphate reductase alpha chain: DU502_00450, DU502_13060.
Step 2: dADP <=> dATP. ATP + dADP <=> ADP + dATP (R01137, EC 2.7.4.6). Catalysed by nucleoside-diphosphate kinase: DU502_07325.
Step 3: New starting compound: GDP <=> dGDP. dGDP + Thioredoxin disulfide + H2O <=> GDP + Thioredoxin (R02019, EC 1.17.4.1). Catalysed by ribonucleoside-diphosphate reductase alpha chain: DU502_00450, DU502_13060.
Step 4: dGDP <=> dGTP. ATP + dGDP <=> ADP + dGTP (R01857, EC 2.7.4.6). Catalysed by nucleoside-diphosphate kinase: DU502_07325.
Step 5: New starting compound: CDP <=> dCDP. dCDP + Thioredoxin disulfide + H2O <=> Thioredoxin + CDP (R02024, EC 1.17.4.1). Catalysed by ribonucleoside-diphosphate reductase alpha chain: DU502_00450, DU502_13060.
Step 6: dCDP <=> dCTP. ATP + dCDP <=> ADP + dCTP (R02326, EC 2.7.4.6). Catalysed by nucleoside-diphosphate kinase: DU502_07325.
Step 7: New starting compound: UDP <=> dUDP. dUDP + Thioredoxin disulfide + H2O <=> Thioredoxin + UDP (R02018, EC 1.17.4.1). Catalysed by ribonucleoside-diphosphate reductase alpha chain: DU502_00450, DU502_13060.
Step 8: dUDP <=> dUTP. ATP + dUDP <=> ADP + dUTP (R02331, EC 2.7.4.6). Catalysed by nucleoside-diphosphate kinase: DU502_07325.

Methionine biosynthesis, aspartate => homoserine => methionine (module M00017, partly present):
Step 1: L-Aspartate <=> 4-Phospho-L-aspartate. Reaction R00480 (DU502_01080), as in step 1 of module M00018.
Step 2: 4-Phospho-L-aspartate <=> L-Aspartate 4-semialdehyde. Reaction R02291 (asd), as in step 2 of module M00018.
Step 3: L-Aspartate 4-semialdehyde <=> L-Homoserine. Reaction R01773 (DU502_16695), as in step 3 of module M00018. Alternatively: Reaction R01775 (DU502_16695), as in step 3 of module M00018.
Step 4: L-Homoserine <=> O-Succinyl-L-homoserine. Succinyl-CoA + L-Homoserine <=> CoA + O-Succinyl-L-homoserine (R01777, EC 2.3.1.46). Catalysed by homoserine O-acetyltransferase/O-succinyltransferase: metX (DU502_00720), DU502_01235.
Step 5: O-Succinyl-L-homoserine <=> L-Cystathionine. Reaction R03260. No gene is listed for this step.
Step 6: From the product of step 3: L-Homoserine <=> O-Phospho-L-homoserine. Reaction R01771 (DU502_15275), as in step 4 of module M00018.
Step 7: O-Phospho-L-homoserine <=> L-Cystathionine. Reaction R13363. No gene is listed for this step.
Step 8: L-Cystathionine <=> L-Homocysteine. Reaction R01286. No gene is listed for this step.
Step 9: L-Homocysteine <=> L-Methionine. 5-Methyltetrahydropteroyltri-L-glutamate + L-Homocysteine <=> Tetrahydropteroyltri-L-glutamate + L-Methionine (R04405, EC 2.1.1.14). Catalysed by 5-methyltetrahydropteroyltriglutamate--homocysteine methyltransferase: DU502_07380, DU502_07385.

Siroheme biosynthesis, glutamyl-tRNA => siroheme (module M00846, partly present):
Step 1: L-Glutamyl-tRNA(Glu) <=> (S)-4-Amino-5-oxopentanoate. Reaction R04109 (DU502_15310), as in step 2 of module M00121.
Step 2: (S)-4-Amino-5-oxopentanoate <=> 5-Aminolevulinate. Reaction R02272 (DU502_01405), as in step 3 of module M00121.
Step 3: 5-Aminolevulinate <=> Porphobilinogen. Reaction R00036 (hemB), as in step 4 of module M00121.
Step 4: Porphobilinogen <=> Hydroxymethylbilane. Reaction R00084 (DU502_01385), as in step 5 of module M00121.
Step 5: Hydroxymethylbilane <=> Uroporphyrinogen III. Reaction R03165 (DU502_01380), as in step 6 of module M00121.
Step 6: Uroporphyrinogen III <=> Precorrin 2. 2 S-Adenosyl-L-methionine + Uroporphyrinogen III <=> 2 S-Adenosyl-L-homocysteine + Precorrin 2 (R03194, EC 2.1.1.107). Catalysed by uroporphyrin-III C-methyltransferase: cobA (DU502_00845), cobA (DU502_01285).
Step 7: Precorrin 2 <=> Sirohydrochlorin. Precorrin 2 + NAD+ <=> Sirohydrochlorin + NADH + H+ (R03947, EC 1.3.1.76). Catalysed by precorrin-2 dehydrogenase: DU502_00830.
Step 8: Sirohydrochlorin <=> Siroheme. Reaction R02864. No gene is listed for this step.

Methylcitrate cycle (module M00982, partly present):
Step 1: Oxaloacetate + Propanoyl-CoA <=> 2-Methylcitrate. 2-Methylcitrate + CoA <=> Propanoyl-CoA + Oxaloacetate + H2O (R00931, EC 2.3.3.5). Catalysed by 2-methylcitrate synthase: DU502_04360.
Step 2: 2-Methylcitrate <=> 2-Methyl-trans-aconitate. Reaction R11263. No gene is listed for this step.
Step 3: 2-Methyl-trans-aconitate <=> (Z)-But-2-ene-1,2,3-tricarboxylate (R11264, EC 5.3.3.-). Catalysed by 2-methylaconitate isomerase: DU502_08095.
Step 4: (Z)-But-2-ene-1,2,3-tricarboxylate <=> (2S,3R)-3-Hydroxybutane-1,2,3-tricarboxylate. (2S,3R)-3-Hydroxybutane-1,2,3-tricarboxylate <=> (Z)-But-2-ene-1,2,3-tricarboxylate + H2O (R04425, EC 4.2.1.99). Catalysed by aconitate hydratase A / 2-methylisocitrate dehydratase: DU502_02615.
Step 5: (2S,3R)-3-Hydroxybutane-1,2,3-tricarboxylate <=> Succinate. (2S,3R)-3-Hydroxybutane-1,2,3-tricarboxylate <=> Pyruvate + Succinate (R00409, EC 4.1.3.30). Catalysed by isocitrate/methylisocitrate lyase: DU502_02910.
Step 6: Succinate <=> Fumarate. Reaction R02164 (DU502_03590, DU502_14535, DU502_14530, sdhC, DU502_14525), as in step 8 of module M00009.
Step 7: Fumarate <=> (S)-Malate. Reaction R01082 (DU502_13765), as in step 9 of module M00009.
Step 8: (S)-Malate <=> Oxaloacetate. Reaction R00342 (DU502_00675), as in step 10 of module M00009.

Formaldehyde assimilation, serine pathway (module M00346, partly present):
Step 1: Glycine <=> L-Serine. Reaction R00945 (DU502_00290, DU502_14175), as in step 1 of module M00140.
Step 2: L-Serine <=> Hydroxypyruvate. L-Serine + Glyoxylate <=> Hydroxypyruvate + Glycine (R00588, EC 2.6.1.45). Catalysed by alanine-glyoxylate transaminase / serine-glyoxylate transaminase / serine-pyruvate transaminase: DU502_06280.
Step 3: Hydroxypyruvate <=> D-Glycerate. Reaction R01388. No gene is listed for this step.
Step 4: D-Glycerate <=> 2-Phospho-D-glycerate. D-Glycerate + ATP <=> 2-Phospho-D-glycerate + ADP (R08572, EC 2.7.1.165). Catalysed by glycerate 2-kinase: DU502_12920.
Step 5: 2-Phospho-D-glycerate <=> Phosphoenolpyruvate. Reaction R00658 (DU502_04190, DU502_10445), as in step 5 of module M00002.
Step 6: Phosphoenolpyruvate <=> Oxaloacetate. Reaction R00345 (DU502_16930), as in step 3 of module M00173.
Step 7: Oxaloacetate <=> (S)-Malate. Reaction R00342 (DU502_00675), as in step 10 of module M00009.
Step 8: (S)-Malate <=> L-Malyl-CoA. Reaction R01256. No gene is listed for this step.
Step 9: L-Malyl-CoA <=> Glyoxylate. Reaction R00473. No gene is listed for this step.
Step 10: Glyoxylate <=> Glycine. Reaction R00588 (DU502_06280), as in step 2 of module M00346.

Menaquinone biosynthesis, chorismate (+ polyprenyl-PP) => menaquinol (module M00116, partly present):
Step 1: Chorismate <=> Isochorismate (R01717, EC 5.4.4.2). Catalysed by menaquinone-specific isochorismate synthase: DU502_09960.
Step 2: Isochorismate <=> 2-Succinyl-5-enolpyruvyl-6-hydroxy-3-cyclohexene-1-carboxylate. Isochorismate + 2-Oxoglutarate <=> 2-Succinyl-5-enolpyruvyl-6-hydroxy-3-cyclohexene-1-carboxylate + CO2 (R08165, EC 2.2.1.9). Catalysed by 2-succinyl-5-enolpyruvyl-6-hydroxy-3-cyclohexene-1-carboxylate synthase: menD (DU502_09965).
Step 3: 2-Succinyl-5-enolpyruvyl-6-hydroxy-3-cyclohexene-1-carboxylate <=> (1R,6R)-6-Hydroxy-2-succinylcyclohexa-2,4-diene-1-carboxylate. Reaction R08166. No gene is listed for this step.
Step 4: (1R,6R)-6-Hydroxy-2-succinylcyclohexa-2,4-diene-1-carboxylate <=> 2-Succinylbenzoate. 2-Succinylbenzoate + H2O <=> (1R,6R)-6-Hydroxy-2-succinylcyclohexa-2,4-diene-1-carboxylate (R04031, EC 4.2.1.113). Catalysed by o-succinylbenzoate synthase: DU502_10000.
Step 5: 2-Succinylbenzoate <=> 2-Succinylbenzoyl-CoA. ATP + 2-Succinylbenzoate + CoA <=> AMP + Diphosphate + 2-Succinylbenzoyl-CoA (R04030, EC 6.2.1.26). Catalysed by o-succinylbenzoate---CoA ligase: menE (DU502_10975).
Step 6: 2-Succinylbenzoyl-CoA <=> 1,4-Dihydroxy-2-naphthoyl-CoA. 2-Succinylbenzoyl-CoA <=> 1,4-Dihydroxy-2-naphthoyl-CoA + H2O (R07263, EC 4.1.3.36). Catalysed by naphthoate synthase: DU502_09980.
Step 7: 1,4-Dihydroxy-2-naphthoyl-CoA <=> 1,4-Dihydroxy-2-naphthoate. Reaction R07262. No gene is listed for this step.
Step 8: 1,4-Dihydroxy-2-naphthoate + all-trans-Polyprenyl diphosphate <=> Demethylmenaquinol. all-trans-Polyprenyl diphosphate + 1,4-Dihydroxy-2-naphthoate <=> Demethylmenaquinol + Diphosphate + CO2 (R10757, EC 2.5.1.74). Catalysed by 1,4-dihydroxy-2-naphthoate polyprenyltransferase: DU502_09995.
Step 9: Demethylmenaquinol <=> Menaquinol. Reaction R09736. No gene is listed for this step.

Cobalamin biosynthesis, cobyrinate a,c-diamide => cobalamin (module M00122, partly present):
Step 1: Cob(II)yrinate a,c diamide <=> Adenosyl cobyrinate a,c diamide. 2 ATP + 2 Cob(II)yrinate a,c diamide + [Reduced NADPH---hemoprotein reductase] <=> 2 Triphosphate + 2 Adenosyl cobyrinate a,c diamide + [Oxidized NADPH---hemoprotein reductase] (R12184, EC 2.5.1.17). Catalysed by cob(I)alamin adenosyltransferase: DU502_14235; cob(I)alamin adenosyltransferase: DU502_03880.
Step 2: Adenosyl cobyrinate a,c diamide <=> Adenosyl cobyrinate hexaamide. Adenosyl cobyrinate a,c diamide + 4 L-Glutamine + 4 ATP + 4 H2O <=> Adenosyl cobyrinate hexaamide + 4 L-Glutamate + 4 Orthophosphate + 4 ADP (R05225, EC 6.3.5.10). Catalysed by adenosylcobyric acid synthase: DU502_03870.
Step 3: Adenosyl cobyrinate hexaamide <=> Adenosyl cobinamide. ATP + Adenosyl cobyrinate hexaamide + (R)-1-Aminopropan-2-ol <=> ADP + Orthophosphate + Adenosyl cobinamide (R07302, EC 6.3.1.10). Catalysed by adenosylcobinamide-phosphate synthase: DU502_03910.
Step 4: Adenosyl cobinamide <=> Adenosyl cobinamide phosphate. Reaction R05221 or R06558. No gene is listed for this step.
Alternative to steps 3-4: Adenosyl cobyrinate hexaamide <=> Adenosyl cobinamide phosphate. Adenosyl cobyrinate hexaamide + D-1-Aminopropan-2-ol O-phosphate + ATP <=> Adenosyl cobinamide phosphate + ADP + Orthophosphate (R06529, EC 6.3.1.10). Catalysed by adenosylcobinamide-phosphate synthase: DU502_03910.
Step 5: Adenosyl cobinamide phosphate <=> Adenosine-GDP-cobinamide. Adenosyl cobinamide phosphate + GTP <=> Adenosine-GDP-cobinamide + Diphosphate (R05222, EC 2.7.7.62). Catalysed by adenosylcobinamide-phosphate guanylyltransferase: DU502_03900.
Step 6: New starting compound: Dimethylbenzimidazole <=> N1-(5-Phospho-alpha-D-ribosyl)-5,6-dimethylbenzimidazole. Reaction R04148. No gene is listed for this step.
Step 7: N1-(5-Phospho-alpha-D-ribosyl)-5,6-dimethylbenzimidazole <=> alpha-Ribazole. Reaction R04594. No gene is listed for this step.
Step 8: Adenosine-GDP-cobinamide + alpha-Ribazole <=> Cobamide coenzyme. Cobamide coenzyme + GMP <=> Adenosine-GDP-cobinamide + alpha-Ribazole (R05223, EC 2.7.8.26). Catalysed by adenosylcobinamide-GDP ribazoletransferase: cobS (DU502_03905).

Pyrimidine deoxyribonucleotide biosynthesis, UDP => dTTP (module M00938, partly present):
Step 1: UDP <=> dUDP. Reaction R02018 (DU502_00450, DU502_13060), as in step 7 of module M00053.
Step 2: dUDP <=> dUTP. Reaction R02331 (DU502_07325), as in step 8 of module M00053.
Step 3: dUTP <=> dUMP. dUTP + H2O <=> dUMP + Diphosphate (R02100, EC 3.6.1.23). Catalysed by dUTP diphosphatase: DU502_02610.
Step 4: dUMP <=> dTMP. 5,10-Methylenetetrahydrofolate + dUMP + NADPH + H+ <=> Tetrahydrofolate + dTMP + NADP+ (R06613, EC 2.1.1.148). Catalysed by thymidylate synthase (FAD): thyX (DU502_08580).
Step 5: dTMP <=> dTDP. ATP + dTMP <=> ADP + dTDP (R02094, EC 2.7.4.9). Catalysed by dTMP kinase: DU502_15155.
Step 6: dTDP <=> dTTP. ATP + dTDP <=> ADP + dTTP (R02093, EC 2.7.4.6). Catalysed by nucleoside-diphosphate kinase: DU502_07325.

Shikimate pathway, phosphoenolpyruvate + erythrose-4P => chorismate (module M00022, partly present):
Step 1: Phosphoenolpyruvate + D-Erythrose 4-phosphate <=> 2-Dehydro-3-deoxy-D-arabino-heptonate 7-phosphate. Reaction R01826. No gene is listed for this step.
Step 2: 2-Dehydro-3-deoxy-D-arabino-heptonate 7-phosphate <=> 3-Dehydroquinate. Reaction R03083. No gene is listed for this step.
Step 3: 3-Dehydroquinate <=> 3-Dehydroshikimate. 3-Dehydroquinate <=> 3-Dehydroshikimate + H2O (R03084, EC 4.2.1.10). Catalysed by 3-dehydroquinate dehydratase I: DU502_05895.
Step 4: 3-Dehydroshikimate <=> Shikimate. Shikimate + NADP+ <=> 3-Dehydroshikimate + NADPH + H+ (R02413, EC 1.1.1.25). Catalysed by shikimate dehydrogenase: DU502_06785.
Step 5: Shikimate <=> Shikimate 3-phosphate. ATP + Shikimate <=> ADP + Shikimate 3-phosphate (R02412, EC 2.7.1.71). Catalysed by shikimate kinase: DU502_06555.
Step 6: Shikimate 3-phosphate <=> 5-O-(1-Carboxyvinyl)-3-phosphoshikimate. Phosphoenolpyruvate + Shikimate 3-phosphate <=> Orthophosphate + 5-O-(1-Carboxyvinyl)-3-phosphoshikimate (R03460, EC 2.5.1.19). Catalysed by 3-phosphoshikimate 1-carboxyvinyltransferase: aroA (DU502_06410).
